One subsystem of 694055.4 (emmamglass/ProbioticsAndWomensHealth), a genome-scale metabolic model of Ornithinibacillus contaminans: 3 reactions and 5 genes.
The model file names no subsystems; reactions are grouped by the subsystem or pathway that their identifiers have in BiGG, VMH, KEGG or MetaCyc, so a group may be only a fragment of its pathway.
The model names genes by KEGG entries, such as achr:C2U31_11105. These are probably homologs, not this organism's own genes.

1. Acetate Kinase (Ec:2.7.2.1), EC 2.7.2.15
   ATP + Acetate ⇌ Acetylphosphate + ADP  (cytosol)
   Genes: achr:C2U31_11105 or vhl:BME96_07435

2. Acetyl-Coa:Phosphate Acetyltransferase, EC 2.3.1.8
   Phosphate + Acetyl-CoA ⇌ CoA + Acetylphosphate  (cytosol)
   Genes: ocn:CUC15_17730

3. (5-L-Glutamyl)-Peptide:Taurine 5-Glutamyltransferase, EC 2.3.2.2
   Taurine + (5-L-Glutamyl)-peptide ⇌ 5-Glutamyl-taurine + Peptide  (cytosol)
   Genes: hpaz:K756_11830 or vil:CFK37_08285

Subsystem: Taurine and hypotaurine metabolism